Ubiquinone and other terpenoid-quinone biosynthesis in Gardnerella vaginalis
Subsystem of 2702.327 (emmamglass/bacterialvaginosis_interactions), a genome-scale metabolic model of Gardnerella vaginalis. It holds 7 reactions and 4 genes.
The model file names no subsystems; reactions are grouped by the subsystem or pathway that their identifiers have in BiGG, VMH, KEGG or MetaCyc, so a group may be only a fragment of its pathway.
Gene identifiers with a prefix, such as gvh:HMPREF9231_0222, appear to be sequence matches in KEGG and can belong to other species.

reaction | equation | compartment | EC | gene rule | PMID
Tyrosine Transaminase | 2-Oxoglutarate + L-Tyrosine <=> p-hydroxyphenylpyruvate + L-Glutamate | cytosol | 2.6.1.1, 2.6.1.5, 2.6.1.57 | gvh:HMPREF9231_0222 or gvh:HMPREF9231_1230 | -
rxn04673 | 1-4-Dihydroxy-2-naphthoate + Phytyl diphosphate => Demethylphylloquinone + CO2 + PPi + 2 H+ | cytosol | 2.5.1.- | gvh:HMPREF9231_0993 | -
rxn04674 | S-Adenosyl-L-methionine + Demethylphylloquinone => Vitamin K1 + S-Adenosyl-homocysteine + H+ | cytosol | 2.1.1.163 | mbar:MSBR2_2594 | -
R08774 | 2-Polyprenyl-6-methoxy-1,4-benzoquinone + S-Adenosyl-L-methionine <=> 2-Polyprenyl-3-methyl-6-methoxy-1,4-benzoquinone + S-Adenosyl-homocysteine + H+ | cytosol | 2.1.1.201 | mbar:MSBR2_2594 | -
S-Adenosyl-L-Methione:Demethylmenaquinone Methyltransferase | S-Adenosyl-L-methionine + 2dmmq7 <=> mql7 + S-Adenosyl-homocysteine + H+ | cytosol | 2.1.1.163 | mbar:MSBR2_2594 | -
S-adenosyl-L-methione:demethylmenaquinol methyltransferase | Demethylmenaquinol + S-Adenosyl-L-methionine <=> Menaquinol + S-Adenosyl-homocysteine + H+ | cytosol | 2.1.1.163 | mbar:MSBR2_2594 | -
rxn03397_c | 2-Octaprenyl-6-methoxy-1,4-benzoquinone + S-Adenosyl-L-methionine => 2-Octaprenyl-3-methyl-6-methoxy-1,4-benzoquinone + S-Adenosyl-homocysteine + H+ | cytosol | 2.1.1.201 | mbar:MSBR2_2594 | -